Cardiolipin Biosynthesis CL(8:0/i-14:0/20:0/i-24:0) (PW395442)

Organism: Homo sapiens
Category: Metabolic

Description:
Cardiolipin (CL) is an important component of the inner mitochondrial membrane where it constitutes about 20% of the total lipid composition. It is essential for the optimal function of numerous enzymes that are involved in mitochondrial energy metabolism (Wikipedia). Cardiolipin biosynthesis occurs mainly in the mitochondria, but there also exists an alternative synthesis route for CDP-diacylglycerol that takes place in the endoplasmic reticulum. This second route may supplement this pathway. All membrane-localized enzymes are coloured dark green in the image. First, dihydroxyacetone phosphate (or glycerone phosphate) from glycolysis is used by the cytosolic enzyme glycerol-3-phosphate dehydrogenase [NAD(+)] to synthesize sn-glycerol 3-phosphate. Second, the mitochondrial outer membrane enzyme glycerol-3-phosphate acyltransferase esterifies an acyl-group to the sn-1 position of sn-glycerol 3-phosphate to form 1-acyl-sn-glycerol 3-phosphate (lysophosphatidic acid or LPA). Third, the enzyme 1-acyl-sn-glycerol-3-phosphate acyltransferase converts LPA into phosphatidic acid (PA or 1,2-diacyl-sn-glycerol 3-phosphate) by esterifying an acyl-group to the sn-2 position of the glycerol backbone. PA is then transferred to the inner mitochondrial membrane to continue cardiolipin synthesis. Fourth, magnesium-dependent phosphatidate cytidylyltransferase catalyzes the conversion of PA into CDP-diacylglycerol. Fifth, CDP-diacylglycerol--glycerol-3-phosphate 3-phosphatidyltransferase synthesizes phosphatidylglycerophosphate (PGP). Sixth, phosphatidylglycerophosphatase and protein-tyrosine phosphatase dephosphorylates PGP to form phosphatidylglycerol (PG). Last, cardiolipin synthase catalyzes the synthesis of cardiolipin by transferring a phosphatidyl group from a second CDP-diacylglycerol to PG. It requires a divalent metal cation cofactor.

Proteins:
Glycerol-3-phosphate dehydrogenase [NAD(+)], cytoplasmic (GPD1, P21695); 1-Acyl-sn-glycerol-3-phosphate acyltransferase epsilon (AGPAT5, Q9NUQ2); Phosphatidate cytidylyltransferase 2 (CDS2, O95674); CDP-diacylglycerol--glycerol-3-phosphate 3-phosphatidyltransferase, mitochondrial (PGS1, Q32NB8); Phosphatidylglycerophosphatase and protein-tyrosine phosphatase 1 (PTPMT1, Q8WUK0); Cardiolipin synthase (CRLS1, Q9UJA2); Glycerol-3-phosphate acyltransferase

Genes in the diagram:
GPAM

Metabolites:
Coenzyme A; Cytidine monophosphate; Cytidine triphosphate; Dihydroxyacetone phosphate; Glycerol 3-phosphate; Hydrogen Ion; Isotetradecanoyl-CoA; LysoPA(8:0/0:0); NAD; NADH; Octanoyl-CoA; PA(8:0/i-14:0); PG(16:0/16:0); Phosphate; Pyrophosphate; Water

Reactions among these elements:
1. Dihydroxyacetone phosphate + NADH => Glycerol 3-phosphate + NAD; catalyst: Glycerol-3-phosphate dehydrogenase [NAD(+)], cytoplasmic (GPD1)
2. Octanoyl-CoA + Glycerol 3-phosphate => Coenzyme A + LysoPA(8:0/0:0); catalyst: Glycerol-3-phosphate acyltransferase (GPAM)
3. LysoPA(8:0/0:0) + Isotetradecanoyl-CoA => Coenzyme A + PA(8:0/i-14:0); catalyst: 1-Acyl-sn-glycerol-3-phosphate acyltransferase epsilon

References:
PMID 16678169, PMID 21173190, PMID 22409430, PMID 16460752